Escherichia_8 (cgj-tang/MAMBO_MCMC_run): Ascorbate and aldarate metabolism
Organism: Escherichia coli O157:H7 str. EC4024
8 reactions and 11 genes.
The model file names no subsystems; reactions are grouped by the subsystem or pathway that their identifiers have in BiGG, VMH, KEGG or MetaCyc, so a group may be only a fragment of its pathway.

1. galactarate hydro lyase 5 dehydro 4 deoxy D glucarate forming, EC 4.2.1.42
   D-Mucic acid → H2O + 5-Dehydro-4-deoxy-D-glucarate  (cytosol_0)
   Genes: (fig|444454.5.peg.3060) or (fig|444454.5.peg.3808)

2. 5-Dehydro-4-deoxy-D-glucarate tartronate-semialdehyde-lyase, EC 4.1.2.20
   5-Dehydro-4-deoxy-D-glucarate ⇌ Pyruvate + Tartronate semialdehyde  (cytosol_0)
   Genes: (fig|444454.5.peg.3057) or (fig|444454.5.peg.793)

3. rxn02346, EC 4.1.2.20
   Pyruvate + Tartronate semialdehyde ⇌ 2-Dehydro-3-deoxy-D-glucarate  (cytosol_0)
   Genes: (fig|444454.5.peg.793) or (fig|444454.5.peg.3057)

4. D-glucarate hydro-lyase, EC 4.2.1.40
   D-Glucarate → H2O + 2-Dehydro-3-deoxy-D-glucarate  (cytosol_0)
   Genes: (fig|444454.5.peg.2687) or (fig|444454.5.peg.506)

5. L-ascorbate 6-phosphate lactonase, EC 3.1.1.-
   H2O + L-Ascorbate 6-phosphate → 3-keto-L-gulonate-6-phosphate  (cytosol_0)
   Genes: fig|444454.5.peg.4253

6. D-Glucarate hydro-lyase, EC 4.2.1.40
   D-Glucarate → H2O + 5-Dehydro-4-deoxy-D-glucarate  (cytosol_0)
   Genes: (fig|444454.5.peg.506) or (fig|444454.5.peg.2687)

7. rxn07493, EC 2.7.7.-, 2.7.7.69
   Phosphate + H+ + GDP-L-galactose ⇌ GDP + L-Galactose 1-phosphate  (cytosol_0)
   Genes: (fig|444454.5.peg.585) or (fig|444454.5.peg.2987)

8. 2-Dehydro-3-deoxy-L-arabinonate hydro-lyase, EC 4.2.1.141, 4.2.1.43
   2-Dehydro-3-deoxy-L-pentonate → H2O + 2,5-Dioxopentanoate  (cytosol_0)
   Genes: (fig|444454.5.peg.1721) or (fig|444454.5.peg.1702)

Genes: fig|444454.5.peg.3060, fig|444454.5.peg.3808, fig|444454.5.peg.2687, fig|444454.5.peg.506, fig|444454.5.peg.4253, fig|444454.5.peg.793, fig|444454.5.peg.3057, fig|444454.5.peg.585, fig|444454.5.peg.2987, fig|444454.5.peg.1721, fig|444454.5.peg.1702